One subsystem of Helicobacter pylori 26695_GCF_000307795.1.seed (wupeng1998/PEAR), a genome-scale metabolic model of Helicobacter pylori 26695: 6 reactions and 5 genes.
The model file names no subsystems; reactions are grouped by the subsystem or pathway that their identifiers have in BiGG, VMH, KEGG or MetaCyc, so a group may be only a fragment of its pathway.

reaction | equation | compartment | EC | gene rule | PMID
D-Fructose 1-phosphate D-glyceraldehyde-3-phosphate-lyase | D-fructose-1-phosphate ⇌ Glycerone-phosphate + D-Glyceraldehyde | cytosol | 4.1.2.13 | WP_000960471.1 | -
GDP-L-fucose:NADP+ 4-oxidoreductase (3,5-epimerizing) | NADP + GDP-L-fucose ⇌ NADPH + H+ + GDP-4-dehydro-D-rhamnose | cytosol | 1.1.1.271 | WP_001002442.1 | -
D-Mannose 6-phosphate 1,6-phosphomutase | D-mannose-6-phosphate ⇌ D-Mannose1-phosphate | cytosol | 5.4.2.8 | WP_000355104.1 | -
GTP:alpha-D-mannose-1-phosphate guanylyltransferase | GTP + D-Mannose1-phosphate → PPi + GDP-mannose | cytosol | 2.7.7.13 | WP_000694809.1 | -
GDP-mannose 4,6-hydro-lyase (GDP-4-dehydro-6-deoxy-D-mannose-forming) | GDP-mannose → H2O + GDP-4-dehydro-D-rhamnose | cytosol | 4.2.1.47 | WP_000659810.1 | -
GDP:D-mannose-1-phosphate guanylyltransferase | GDP + D-Mannose1-phosphate → Phosphate + GDP-mannose | cytosol | 2.7.7.22 | WP_000694809.1 | -

Genes: WP_000659810.1, WP_000694809.1, WP_000960471.1, WP_001002442.1, WP_000355104.1

Subsystem: Fructose and mannose metabolism